Pathway: Degradation of aromatic compounds - Bacillus thuringiensis BMB171
KEGG pathway btb01220
Organism: Bacillus thuringiensis BMB171 (Prokaryotes > Bacteria > Bacilli > Bacillus)
Projected from a reference pathway through KEGG orthologs, so not all of it need apply to this organism.
Class: Pathway map

Microorganisms are known to be capable of degrading diverse chemical substances including man-made chemicals in the environment that are mostly aromatic compounds. This diagram illustrates combination patterns of reaction modules for biodegradation of aromatic compounds, consisting of three main types of ring dihydroxylation modules, followed by meta- or ortho-cleavage modules, together with an optional preprocessing module for converting methyl group to carboxyl group on the aromatic ring.

Reactions:
* Catechol => 2-Hydroxymuconate semialdehyde. Catechol + Oxygen <=> 2-Hydroxymuconate semialdehyde (R00816, EC 1.13.11.2). Catalysed by catechol 2,3-dioxygenase: BMB171_C3209, BMB171_C4022.
* 2-Hydroxymuconate <=> gamma-Oxalocrotonate (R03966, EC 5.3.2.6). Catalysed by 4-oxalocrotonate tautomerase: BMB171_C3082, BMB171_C4973.
* Acetaldehyde => Acetyl-CoA. Acetaldehyde + CoA + NAD+ <=> Acetyl-CoA + NADH + H+ (R00228, EC 1.2.1.10). Catalysed by acetaldehyde dehydrogenase / alcohol dehydrogenase: BMB171_C4032.
* 4-Methylcatechol => 2-Hydroxy-5-methyl-cis,cis-muconic semialdehyde. 4-Methylcatechol + Oxygen <=> 2-Hydroxy-5-methyl-cis,cis-muconic semialdehyde (R05295, EC 1.13.11.2). Catalysed by catechol 2,3-dioxygenase: BMB171_C3209, BMB171_C4022.
* 2-Hydroxy-5-methyl-cis,cis-muconate <=> 2-Oxo-5-methyl-cis-muconate (R05389, EC 5.3.2.6). Catalysed by 4-oxalocrotonate tautomerase: BMB171_C3082, BMB171_C4973.
* 2,3-Dihydroxytoluene => 2-Hydroxy-6-keto-2,4-heptadienoate. 2,3-Dihydroxytoluene + Oxygen <=> 2-Hydroxy-6-keto-2,4-heptadienoate (R04089, EC 1.13.11.2). Catalysed by catechol 2,3-dioxygenase: BMB171_C3209, BMB171_C4022.
* 4-Hydroxyphenylacetate => 3,4-Dihydroxyphenylacetate. 4-Hydroxyphenylacetate + Oxygen + NADH + H+ <=> 3,4-Dihydroxyphenylacetate + NAD+ + H2O (R02698, EC 1.14.14.9). Catalysed by 4-hydroxyphenylacetate 3-monooxygenase: BMB171_C2288.
* 3-Vinylcatechol => 2-Hydroxy-6-oxoocta-2,4,7-trienoate. 3-Vinylcatechol + Oxygen <=> 2-Hydroxy-6-oxoocta-2,4,7-trienoate (R05404, EC 1.13.11.2). Catalysed by catechol 2,3-dioxygenase: BMB171_C3209, BMB171_C4022.
* 1-Hydroxymethylnaphthalene => 1-Naphthaldehyde. 1-Hydroxymethylnaphthalene + NAD+ <=> 1-Naphthaldehyde + NADH + H+ (R06917, EC 1.1.1.1). Catalysed by S-(hydroxymethyl)glutathione dehydrogenase / alcohol dehydrogenase: BMB171_C2803, BMB171_P0008; acetaldehyde dehydrogenase / alcohol dehydrogenase: BMB171_C4032; alcohol dehydrogenase, propanol-preferring: BMB171_C1997.
* (2-Naphthyl)methanol => 2-Naphthaldehyde. (2-Naphthyl)methanol + NAD+ <=> 2-Naphthaldehyde + NADH + H+ (R06927, EC 1.1.1.1). Catalysed by S-(hydroxymethyl)glutathione dehydrogenase / alcohol dehydrogenase: BMB171_C2803, BMB171_P0008; acetaldehyde dehydrogenase / alcohol dehydrogenase: BMB171_C4032; alcohol dehydrogenase, propanol-preferring: BMB171_C1997.
